One subsystem of Gut microbiome atlas model msp_0345, a genome-scale metabolic model of Faecalibacterium prausnitzii 8 (metagenomic species pangenome msp_0345): 3 reactions.
The model file names no subsystems; reactions are grouped by the subsystem or pathway that their identifiers have in BiGG, VMH, KEGG or MetaCyc, so a group may be only a fragment of its pathway.

1. 2-Dehydro-3-deoxy-D-octonate-8-phosphate, EC 2.5.1.55, 4.1.2.16
   H2O + Phosphoenolpyruvate + D-Arabinose5-phosphate -> Phosphate + H+ + 3-Deoxy-D-manno-octulosonate8-phosphate  (cytosol)

2. sedoheptulose 7-phosphate isomerase, EC 5.-.-.-
   Sedoheptulose7-phosphate <-> D-Glycero-D-manno-heptose7-phosphate  (cytosol)

3. D-glycero-D-manno-heptose 1,7-bisphosphate phosphatase, EC 3.1.-.-
   H2O + D-Glycero-D-manno-heptose1-7-bisphosphate -> Phosphate + H+ + D-Glycero-D-manno-heptose1-phosphate  (cytosol)

Subsystem: Lipopolysaccharide biosynthesis